One carbon pool by folate in Lactobacillus helveticus
Subsystem of Lactobacillus helveticus CIRM-BIA 103 (Tjmoutinho/Lactobacillus), a genome-scale metabolic model of Lactobacillus helveticus. It holds 9 reactions and 8 genes.
The model file names no subsystems; reactions are grouped by the subsystem or pathway that their identifiers have in BiGG, VMH, KEGG or MetaCyc, so a group may be only a fragment of its pathway.

- NADP + 5-Methyltetrahydrofolate <-> NADPH + H+ + 5-10-Methylenetetrahydrofolate in the cytosol. 5-methyltetrahydrofolate:NADP+ oxidoreductase (EC 1.5.1.20), encoded by 1226332_._3_._peg_._1295.
- NADP + 5-10-Methylenetetrahydrofolate <-> NADPH + 5-10-Methenyltetrahydrofolate in the cytosol. 5,10-methylenetetrahydrofolate:NADP+ oxidoreductase (EC 1.5.1.5), encoded by (1226332_._3_._peg_._1636 or 1226332_._3_._peg_._619) and (1226332_._3_._peg_._1636 or 1226332_._3_._peg_._619).
- H2O + 5-10-Methenyltetrahydrofolate <-> H+ + 10-Formyltetrahydrofolate in the cytosol. 5,10-Methenyltetrahydrofolate 5-hydrolase(decyclizing) (EC 3.5.4.9), encoded by (1226332_._3_._peg_._210 or 1226332_._3_._peg_._2105) or ((1226332_._3_._peg_._1636 or 1226332_._3_._peg_._619) and (1226332_._3_._peg_._1636 or 1226332_._3_._peg_._619)).
- ATP + Formate + Tetrahydrofolate <-> ADP + Phosphate + 10-Formyltetrahydrofolate in the cytosol. Formate:tetrahydrofolate ligase (ADP-forming) (EC 6.3.4.3), encoded by 1226332_._3_._peg_._210 or 1226332_._3_._peg_._2105.
- NAD + 5-Methyltetrahydrofolate <-> NADH + H+ + 5-10-Methylenetetrahydrofolate in the cytosol. 5-methyltetrahydrofolate:NAD+ oxidoreductase (EC 1.5.1.20), encoded by 1226332_._3_._peg_._1295.
- L-Glutamate + 5-Formyltetrahydrofolate <-> H+ + Tetrahydrofolate + N-Formyl-L-glutamate in the cytosol. 5-Formyltetrahydrofolate:L-glutamate N-formiminotransferase (EC 2.1.2.5), encoded by 1226332_._3_._peg_._608.
- NADP + Tetrahydrofolate <-> NADPH + H+ + Dihydrofolate in the cytosol. 5,6,7,8-Tetrahydrofolate:NADP+ oxidoreductase (EC 1.5.1.3), encoded by 1226332_._3_._peg_._85.
- NADP + Dihydrofolate <-> NADPH + H+ + Folate in the cytosol. Dihydrofolate:NADP+ oxidoreductase (EC 1.5.1.3), encoded by 1226332_._3_._peg_._85.
- ATP + 5-Formyltetrahydrofolate -> ADP + Phosphate + 5-10-Methenyltetrahydrofolate in the cytosol. 5-Formyltetrahydrofolate cyclo-ligase (ADP-forming) (EC 6.3.3.2), encoded by 1226332_._3_._peg_._1184.

Genes: 1226332_._3_._peg_._1295, 1226332_._3_._peg_._1636, 1226332_._3_._peg_._619, 1226332_._3_._peg_._608, 1226332_._3_._peg_._210, 1226332_._3_._peg_._2105, 1226332_._3_._peg_._1184, 1226332_._3_._peg_._85